Reactions with no subsystem in an organism or community that the file does not name
Subsystem of SRR9275422.asm1 (Gibbons-Lab/2021_microbiome_course_data), a genome-scale metabolic model of an organism or community that the file does not name. It holds 41 reactions and 24 genes.

1. Aryl alcohol dehydrogenase (AALDH)
   Nicotinamide adenine dinucleotide - reduced + Phenylacetaldehyde <=> Nicotinamide adenine dinucleotide + Phenylethyl alcohol  (cytosol)

2. Acetyl diaminopimelate deacetylase (ADPDS)
   N6 Acetyl LL 2 6 diaminoheptanedioate + H2O + H+ => LL-2,6-Diaminoheptanedioate + Acetate  (cytosol)
   Genes: k141_28_26

3. Metb1 (rev) (METB2)
   O Acetyl L homoserine + L-Cysteine <=> Acetate + L-Cystathionine + H+  (cytosol)
   Genes: k141_16_170

4. Phosphoribosylaminoimidazole carboxylase (AIRCra)
   5-amino-1-(5-phospho-D-ribosyl)imidazole + ATP + CO2 + H2O => 5-Carboxyamino-1-(5-phospho-D-ribosyl)imidazole + ADP + 2 H+ + Phosphate  (cytosol)
   Genes: k141_16_161

5. Phosphoribosylaminoimidazole carboxymutase (AIRCrb)
   5-Carboxyamino-1-(5-phospho-D-ribosyl)imidazole => 5-amino-1-(5-phospho-D-ribosyl)imidazole-4-carboxylate  (cytosol)
   Genes: k141_16_162

6. Anthranilate synthase (NH3) (ANSN)
   Chorismate + Ammonia => Anthranilate + H2O + Pyruvate  (cytosol)
   Genes: k141_10_47 and k141_8_104

7. Pyruvate acetaldehydetransferase (decarboxylating) (ACLSa_1)
   2 H+ + Pyruvate + Thiamine diphosphate => 2-(alpha-Hydroxyethyl)thiamine diphosphate + CO2  (cytosol)
   Genes: k141_10_233 and k141_10_234

8. 2-aceto-2-hydroxybutanoate synthase (ACHBS2)
   2-(alpha-Hydroxyethyl)thiamine diphosphate + 2-Oxobutanoate => (S)-2-Aceto-2-hydroxybutanoate + H+ + Thiamine diphosphate  (cytosol)
   Genes: k141_10_233 and k141_10_234

9. PDC
   2-(alpha-Hydroxyethyl)thiamine diphosphate <=> Acetaldehyde + Thiamine diphosphate  (cytosol)

10. Biomass reaction (Growth)
   0.000223 10-Formyltetrahydrofolate + 0.513689 L-Alanine + 0.000223 S-Adenosyl-L-methionine + 0.295792 L-Arginine + 0.241055 L-Asparagine + 0.241055 L-Aspartate + 54.1248 ATP + 0.005205 Calcium + 0.005205 Chloride + 0.000576 Coenzyme A + 0.0001 Co2+ + 0.133508 CTP + 0.000709 Copper + 0.09158 L-Cysteine + 0.026166 DATP + 0.027017 DCTP + 0.027017 DGTP + 0.026166 DTTP + 0.000223 Flavin adenine dinucleotide oxidized + 0.006715 Fe2+ + 0.007808 Iron (Fe3+) + 0.26316 L-Glutamine + 0.26316 L-Glutamate + 0.612638 Glycine + 0.215096 GTP + 48.6015 H2O + 0.094738 L-Histidine + 0.290529 L-Isoleucine + 0.195193 Potassium + 0.450531 L-Leucine + 0.343161 L-Lysine + 0.153686 L-Methionine + 0.008675 Magnesium + 0.000223 5,10-Methylenetetrahydrofolate + 0.000691 Manganese + 0.0001 Menaquinol 8 + 0.001831 Nicotinamide adenine dinucleotide + 0.000447 Nicotinamide adenine dinucleotide phosphate + 0.185265 L-Phenylalanine + 0.221055 L-Proline + 0.000223 Pyridoxal 5'-phosphate + 0.000223 Riboflavin C17H20N4O6 + 0.215792 L-Serine + 0.004338 Sulfate + 0.000223 5,6,7,8-Tetrahydrofolate + 0.000223 Thiamine diphosphate + 0.253687 L-Threonine + 0.056843 L-Tryptophan + 0.137896 L-Tyrosine + 0.1 Undecaprenyl-diphospho-N-acetylmuramoyl-(N-acetylglucosamine)-L-ala-D-glu-meso-2,6-diaminopimeloyl-D-ala-D-ala + 0.144104 UTP + 0.423162 L-Valine + 0.000341 Zinc => 53.95 ADP + 53.95 H+ + 53.9457 Phosphate + 0.773903 Diphosphate  (cytosol)

11. Acetolactate synthase (ACLSb_1)
   2-(alpha-Hydroxyethyl)thiamine diphosphate + Pyruvate => (S)-2-Acetolactate + H+ + Thiamine diphosphate  (cytosol)
   Genes: k141_10_233 and k141_10_234

12. L-asparaginase (ASNN_1)
   L-Asparagine + H2O => L-Aspartate + H+ + Ammonia  (cytosol)
   Genes: k141_28_290

13. CTP synthase (NH3) (CTPS1_2)
   ATP + Ammonia + UTP => ADP + CTP + H+ + Phosphate  (cytosol)
   Genes: k141_8_188

14. Cysteine lyase (nadph) (CYSLY3)
   L-Cysteine + H+ + Nicotinamide adenine dinucleotide phosphate - reduced => L-Alanine + Hydrogen sulfide + Nicotinamide adenine dinucleotide phosphate  (cytosol)
   Genes: k141_8_184

15. 1 4 dihydroxy 2 naphthoate octaprenyltransferase (DHNAOT_1)
   1,4-Dihydroxy-2-naphthoate + Nicotinamide adenine dinucleotide + All-trans-Octaprenyl diphosphate => 2-Demethylmenaquinone 8 + CO2 + Nicotinamide adenine dinucleotide - reduced + Diphosphate  (cytosol)

16. Diaminohydroxyphosphoribosylaminopyrimidine deaminase (DHPPDA_2)
   2 5 Diamino 6 hydroxy 4 5 phosphoribosylamino pyrimidine + H2O => 5-Amino-6-(5'-phosphoribosylamino)uracil + Ammonia  (cytosol)
   Genes: k141_16_278

17. FGFT
   N2-Formyl-N1-(5-phospho-D-ribosyl)glycinamide + 2 H+ + 5,6,7,8-Tetrahydrofolate => N1-(5-Phospho-D-ribosyl)glycinamide + H2O + 5,10-Methenyltetrahydrofolate  (cytosol)
   Genes: k141_16_151

18. Flavodoxin reductase (NADPH) (FLDR), EC 1.19.1.1
   Flavodoxin (oxidized) - obsolete + H+ + Nicotinamide adenine dinucleotide phosphate - reduced => Flavodoxin (reduced) - obsolete + Nicotinamide adenine dinucleotide phosphate  (cytosol)

19. Glutamine synthetase (GLNS_1)
   ATP + L-Glutamate + Ammonia => ADP + L-Glutamine + Phosphate  (cytosol)
   Genes: k141_23_58

20. Glutamyl tRNA synthetase (GLUTRS_2)
   ATP + L-Glutamate + TRNA (Glu) => AMP + L-Glutamyl-tRNA(Glu) + Diphosphate  (cytosol)
   Genes: k141_10_192

21. Glycine oxidase (GOX)
   Glycine + H2O + O2 => Glyoxylate + Hydrogen peroxide + H+ + Ammonia  (cytosol)
   Genes: k141_10_107

22. Carboxylic acid dissociation (H2CO3D2)
   H+ + Bicarbonate <=> Carbonic acid  (cytosol)
   Genes: none (spontaneous)

23. Histidinol dehydrogenase (HISTDa_1)
   L-Histidinol + Nicotinamide adenine dinucleotide => 2 H+ + L-Histidinal + Nicotinamide adenine dinucleotide - reduced  (cytosol)
   Genes: k141_28_230

24. Histidinal dehydrogenase (HISTDb_1)
   H2O + L-Histidinal + Nicotinamide adenine dinucleotide => H+ + L-Histidine + Nicotinamide adenine dinucleotide - reduced  (cytosol)
   Genes: k141_28_230

25. Hydroxymethylbilane synthase (HMBS_1)
   H2O + 4 Porphobilinogen => 4 H+ + Hydroxymethylbilane + 4 Ammonia  (cytosol)

26. 2C-methyl-D-erythritol 2,4 cyclodiphosphate dehydratase (FRDX) (MECDPDH3_syn)
   2-C-methyl-D-erythritol 2,4-cyclodiphosphate + 2 Reduced ferredoxin + H+ => 2 Oxidized ferredoxin + 1-hydroxy-2-methyl-2-(E)-butenyl 4-diphosphate + H2O  (cytosol)
   Genes: k141_28_273

27. Prenyl transferase (PREN)
   Farnesyl diphosphate + 4 Isopentenyl diphosphate => All-trans-Heptaprenyl diphosphate + 4 Diphosphate  (cytosol)
   Genes: k141_28_107

28. L-threonine deaminase (THRD_L_1)
   L-Threonine => 2-Oxobutanoate + H+ + Ammonia  (cytosol)
   Genes: k141_22_2

29. Tryptophan synthase (TRPS3_1)
   C'-(3-Indolyl)-glycerol 3-phosphate => Glyceraldehyde 3-phosphate + Indole  (cytosol)
   Genes: k141_8_102 and k141_8_103

30. Tryptophan synthase (TRPS2_1)
   Indole + L-Serine <=> H2O + L-Tryptophan  (cytosol)
   Genes: k141_8_102 and k141_8_103

31. Aromatic amino acid aminotransferase phenylalanine (araphe3)
   Indolepyruvate + L-Phenylalanine <=> Phenylpyruvate + L-Tryptophan  (cytosol)
   Genes: k141_10_258

32. Aromatic amino acid aminotransferase phenylalanine (araphe1)
   4-Methyl-2-oxopentanoate + L-Phenylalanine <=> L-Leucine + Phenylpyruvate  (cytosol)
   Genes: k141_10_258

33. Aromatic amino acid aminotransferase tryptophan (aratry1)
   4-Methyl-2-oxopentanoate + L-Tryptophan <=> Indolepyruvate + L-Leucine  (cytosol)
   Genes: k141_10_258

34. Aromatic amino acid aminotransferase tryptophan (aratry2)
   (S)-3-Methyl-2-oxopentanoate + L-Tryptophan <=> L-Isoleucine + Indolepyruvate  (cytosol)
   Genes: k141_10_258

35. Aromatic amino acid aminotransferase phenylalanine (araphe2)
   (S)-3-Methyl-2-oxopentanoate + L-Phenylalanine <=> L-Isoleucine + Phenylpyruvate  (cytosol)
   Genes: k141_10_258

36. Aromatic amino acid aminotransferase tyrosine (aratyr2)
   (S)-3-Methyl-2-oxopentanoate + L-Tyrosine <=> 3-(4-Hydroxyphenyl)pyruvate + L-Isoleucine  (cytosol)
   Genes: k141_10_258

37. Aromatic amino acid aminotransferase tyrosine (aratyr1)
   4-Methyl-2-oxopentanoate + L-Tyrosine <=> 3-(4-Hydroxyphenyl)pyruvate + L-Leucine  (cytosol)
   Genes: k141_10_258

38. Aromatic amino acid aminotransferase tyrosine (aratyr3)
   Phenylpyruvate + L-Tyrosine <=> 3-(4-Hydroxyphenyl)pyruvate + L-Phenylalanine  (cytosol)
   Genes: k141_10_258

39. Aromatic amino acid aminotransferase tyrosine (aratyr4)
   Indolepyruvate + L-Tyrosine <=> 3-(4-Hydroxyphenyl)pyruvate + L-Tryptophan  (cytosol)
   Genes: k141_10_258

40. L-phenylalanine oxidoreductase (decarboxylating) (PHEOR)
   O2 + L-Phenylalanine => CO2 + H2O + 2 Phenylacetamide  (cytosol)

41. Amidase (AMID2_1)
   H2O + 2 Phenylacetamide => H+ + Ammonia + Phenylacetic acid  (cytosol)
   Genes: k141_13_44